Pyruvate metabolism in Plasmodium falciparum (isolate HB3)
Subsystem of Path2Models BMID000000141246, a genome-scale metabolic model of Plasmodium falciparum (isolate HB3). It holds 24 reactions and 25 genes.
The model assigns no subsystems; reactions are grouped by the KEGG pathway of their KEGG reaction, so a group may be only a fragment of its pathway. Arrows are two-way because the pipeline did not curate directions.

1. Succinate:ubiquinone oxidoreductase, EC 1.3.5.1
   succinate(2-) + Ubiquinone <=> Ubiquinol + fumarate(2-)  (intracellular)
   Genes: PFHG_01332 or PFHG_02795

2. (S)-malate hydro-lyase (fumarate-forming), EC 4.2.1.2
   H2O + fumarate(2-) <=> (S)-malate  (intracellular)
   Genes: PFHG_05018

3. (S)-Malate:(acceptor) oxidoreductase, EC 1.1.5.4, 1.1.99.16
   H(+) + FAD + (S)-malate <=> H(+) + FADH2 + oxaloacetate  (intracellular)
   Genes: PFHG_00586

4. ATP:oxaloacetate carboxy-lyase (transphosphorylating;phosphoenolpyruvate-forming), EC 4.1.1.49
   CO(2) + ADP + phosphoenolpyruvate <=> ATP + oxaloacetate  (intracellular)
   Genes: PFHG_02125 or PFHG_03607

5. phosphate:oxaloacetate carboxy-lyase (adding phosphate;phosphoenolpyruvate-forming), EC 4.1.1.31
   H(+) + oxaloacetate + phosphate <=> CO(2) + H2O + phosphoenolpyruvate  (intracellular)
   Genes: PFHG_03607 or PFHG_02125

6. pyruvate:thiamin diphosphate acetaldehydetransferase (decarboxylating), EC 1.2.4.1, 2.2.1.6, 4.1.1.1
   H(+) + H(+) + pyruvate + Thiamine diphosphate <=> CO(2) + 2-Hydroxyethyl-ThPP  (intracellular)
   Genes: PFHG_04074 or PFHG_04361 or PFHG_01031 or PFHG_01505

7. R03270, EC 1.2.4.1
   H(+) + [Dihydrolipoyllysine-residue acetyltransferase] S-acetyldihydrolipoyllysine + Thiamine diphosphate <=> 2-Hydroxyethyl-ThPP + Enzyme N6-(lipoyl)lysine  (intracellular)
   Genes: PFHG_04074 or PFHG_04361 or PFHG_01031 or PFHG_01505

8. enzyme N6-(dihydrolipoyl)lysine:NAD+ oxidoreductase, EC 1.8.1.4
   H(+) + NADH(2-) + Enzyme N6-(lipoyl)lysine <=> dihydrolipoylprotein + NAD(+)  (intracellular)
   Genes: PFHG_01031 or PFHG_02520 or PFHG_04508 or PFHG_01039 or PFHG_02354 or PFHG_02753 or PFHG_01505 or PFHG_04074 or PFHG_04361

9. acetyl-CoA:enzyme N6-(dihydrolipoyl)lysine S-acetyltransferase, EC 2.3.1.12
   dihydrolipoylprotein + acetyl-CoA(4-) <=> CoA + [Dihydrolipoyllysine-residue acetyltransferase] S-acetyldihydrolipoyllysine  (intracellular)
   Genes: PFHG_01505 or PFHG_01031 or PFHG_04074 or PFHG_04361

10. pyruvate:ferredoxin 2-oxidoreductase (CoA-acetylating), EC 1.2.7.-, 1.2.7.1
   H(+) + CO(2) + reduced ferredoxin + acetyl-CoA(4-) <=> CoA + oxidized ferredoxin + pyruvate  (intracellular)
   Genes: PFHG_01031 or PFHG_01505 or PFHG_04074 or PFHG_04361

11. ATP:pyruvate 2-O-phosphotransferase, EC 2.7.1.40
   pyruvate + ATP <=> H(+) + ADP + phosphoenolpyruvate  (intracellular)
   Genes: PFHG_02508 or PFHG_01223 or PFHG_03560

12. NTP:pyruvate O2-phosphotransferase, EC 2.7.1.40
   pyruvate + ribonucleoside triphosphate <=> ribonucleoside diphosphate + phosphoenolpyruvate  (intracellular)
   Genes: PFHG_02508

13. GTP:oxaloacetate carboxy-lyase (adding GTP;phosphoenolpyruvate-forming), EC 4.1.1.32
   H(+) + oxaloacetate + GTP <=> CO(2) + GDP(2-) + phosphoenolpyruvate  (intracellular)
   Genes: PFHG_02125 or PFHG_03607

14. ITP:oxaloacetate carboxy-lyase (adding ITP; phosphoenolpyruvate-forming), EC 4.1.1.32, 4.1.1.49
   H(+) + CO(2) + phosphoenolpyruvate + IDP <=> ITP(3-) + oxaloacetate  (intracellular)
   Genes: PFHG_02125 or PFHG_03607

15. ATP:pyruvate,water phosphotransferase, EC 2.7.9.2
   H2O + pyruvate + ATP <=> 2 H(+) + AMP + phosphoenolpyruvate + phosphate  (intracellular)
   Genes: PFHG_02508

16. Acetyl-CoA:formate C-acetyltransferase, EC 1.97.1.4, 2.3.1.54
   CoA + pyruvate <=> acetyl-CoA(4-) + formate  (intracellular)
   Genes: PFHG_01031 or PFHG_01505 or PFHG_04074 or PFHG_04361

17. Acetyl-CoA:acetyl-CoA C-acetyltransferase, EC 2.3.1.16, 2.3.1.9
   CoA + acetoacetyl-CoA(4-) <=> 2 acetyl-CoA(4-)  (intracellular)
   Genes: PFHG_03391

18. acetyl adenylate:CoA acetyltransferase, EC 6.2.1.1
   H(+) + AMP + acetyl-CoA(4-) <=> CoA + acetyl AMP  (intracellular)
   Genes: PFHG_00631

19. ATP:acetate adenylyltransferase, EC 6.2.1.1
   H(+) + acetate + ATP <=> diphosphate(3-) + acetyl AMP  (intracellular)
   Genes: PFHG_00631

20. Acetyl-CoA:carbon-dioxide ligase (ADP-forming), EC 6.4.1.2
   H(+) + malonyl-CoA(5-) + ADP + phosphate <=> acetyl-CoA(4-) + ATP + bicarbonate  (intracellular)
   Genes: PFHG_00044

21. Acetate:CoA ligase (ADP-forming), EC 6.2.1.13
   CoA + acetate + ATP <=> acetyl-CoA(4-) + ADP + phosphate  (intracellular)
   Genes: PFHG_00631

22. (R)-S-Lactoylglutathione methylglyoxal-lyase (isomerizing), EC 4.4.1.5
   methylglyoxal + glutathione <=> (R)-S-lactoylglutathionate(1-)  (intracellular)
   Genes: PFHG_01214 or PFHG_01812

23. (R)-S-Lactoylglutathione hydrolase, EC 3.1.2.6
   H(+) + (R)-lactate + glutathione <=> (R)-S-lactoylglutathionate(1-) + H2O  (intracellular)
   Genes: PFHG_00755

24. Acetyl phosphate phosphohydrolase, EC 3.6.1.7
   H2O + acetyl phosphate(2-) <=> H(+) + acetate + phosphate  (intracellular)
   Genes: PFHG_01788

Genes: PFHG_04074, PFHG_04361, PFHG_01031, PFHG_01505, PFHG_02508, PFHG_01223, PFHG_03560, PFHG_02520, PFHG_04508, PFHG_01039, PFHG_02354, PFHG_02753, PFHG_02125, PFHG_03607, PFHG_01332, PFHG_02795, PFHG_05018, PFHG_03391, PFHG_01214, PFHG_01812, PFHG_00755, PFHG_00586, PFHG_00631, PFHG_00044, PFHG_01788